111015.3 (emmamglass/ProbioticsAndWomensHealth): Lipopolysaccharide biosynthesis
Organism: Actinomyces radicidentis
3 reactions and 3 genes.
The model file names no subsystems; reactions are grouped by the subsystem or pathway that their identifiers have in BiGG, VMH, KEGG or MetaCyc, so a group may be only a fragment of its pathway.
Identifiers like bacc:BRDCF_p905 are KEGG genes, often of other species, which seem to stand in for this genome's matching genes.

1. Udp-2,3-Bis(3-Hydroxytetradecanoyl)Glucosamine:2,3-Bis-(3-Hydroxytetradecanoyl)-Alpha-D-Glucosaminyl-1-Phosphate 2,3-Bis(3-Hydroxytetradecanoyl)-Glucosaminyltransferase (rxn03159_c), EC 2.4.1.182
   UDP-2,3-bis(3-hydroxytetradecanoyl)glucosamine + Lipid X <-> Lipid A disaccharide + UDP  (cytosol)
   Genes: bacc:BRDCF_p905

2. LAUROYLACYLTRAN-RXN (rxn20026_c), EC 2.3.1.-, 2.3.1.241
   kdo2-lipid iva + Dodecanoyl-ACP <-> Lauroyl-KDO2-lipid IV(A) + ACP  (cytosol)
   Genes: puf:UFO1_4228

3. Atp:(Kdo)-Lipid Iva 3-Deoxy-Alpha-D-Manno-Oct-2-Ulopyranose 4-Phosphotransferase (rxn21639_c), EC 2.7.1.166
   KDO-lipid IV(A) + ATP <-> 4-O-Phospho-alpha-Kdo-(2->6)-lipid IVA + ADP + H+  (cytosol)
   Genes: sros:BBH56_09285

Genes: bacc:BRDCF_p905, puf:UFO1_4228, sros:BBH56_09285